One subsystem of 1352.8996 (emmamglass/Bacterial_Pathogens_GENRE_Database), a genome-scale metabolic model of Enterococcus faecium: 19 reactions and 21 genes.
The model file names no subsystems; reactions are grouped by the subsystem or pathway that their identifiers have in BiGG, VMH, KEGG or MetaCyc, so a group may be only a fragment of its pathway.
Gene identifiers with a prefix, such as bgy:BGLY_3010, appear to be sequence matches in KEGG and can belong to other species.

1. Coproporphyrinogen-Iii:S-Adenosyl-L-Methionine Oxidoreductase(Decarboxylating), EC 1.3.98.3, 1.3.99.22
   2 S-Adenosyl-L-methionine + CoproporphyrinogenIII <=> 2 CO2 + 2 L-Methionine + ProtoporphyrinogenIX + 2 5'-Deoxyadenosine  (cytosol)
   Genes: bgy:BGLY_3010 or grl:LPB144_08830 or csr:Cspa_c34350

2. S-Adenosyl-L-Methionine:Cobalt-Precorrin-5B (C1)-Methyltransferase, EC 2.1.1.195
   Cobalt-precorrin 5B + S-Adenosyl-L-methionine <=> Cobalt-precorrin 6 + S-Adenosyl-homocysteine + H+  (cytosol)
   Genes: fpr:FP2_02770 or fpa:FPR_29210 or pth:PTH_0951

3. rxn07588, EC 2.1.1.-, 2.1.1.132
   S-Adenosyl-L-methionine + Cobalt-precorrin 6B <=> Cobalt-precorrin 7 + S-Adenosyl-homocysteine + H+  (cytosol)
   Genes: cbv:U729_256

4. Uroporphyrinogen Methyltransferase, EC 2.1.1.107
   UroporphyrinogenIII + 2 S-Adenosyl-L-methionine <=> 2 S-Adenosyl-homocysteine + H+ + Precorrin 2  (cytosol)
   Genes: nmu:Nmul_A2313

5. S-Adenosyl-L-methionine:uroporphyrin-III C-methyltransferase, EC 1.3.1.76
   Precorrin 2 + NAD <=> NADH + 2 H+ + Sirohydrochlorin  (cytosol)
   Genes: nmu:Nmul_A2313

6. Anaerobic Cobalt Chelatase, EC 4.99.1.3
   Co2+ + Sirohydrochlorin <=> Cobalt-precorrin 2 + 2 H+  (cytosol)
   Genes: kal:KALB_1452

7. Sirohydrochlorin Ferrochelatase, EC 4.99.1.4
   Sirohydrochlorin + Fe2+ <=> Siroheme + 2 H+  (cytosol)
   Genes: nmu:Nmul_A2313

8. Ferroxidase, Iron Ii:Oxygen Oxidoreductase, EC 1.16.3.1
   O2 + 4 Fe2+ + 4 H+ <=> 4 fe3 + 2 H2O  (cytosol)
   Genes: kcr:Kcr_0583

9. alpha-ribazole 5-phosphate phosphatase, EC 3.1.3.73
   alpha-Ribazole 5'-phosphate + H2O => alpha-Ribazole + Phosphate  (cytosol)
   Genes: psuf:A1sIA56_01410 or thep:DYI95_010310 or dho:Dia5BBH33_09470

10. Magnesium-protoporphyrin IX chelatase, EC 6.6.1.1
   Mg + Protoporphyrin + H2O + ATP <=> Mg-protoporphyrin IX + ADP + Phosphate + 3 H+  (cytosol)
   Genes: mka:MK0192 or tid:Thein_1998

11. ATP:cobinamide Cobeta-adenosyltransferase, EC 2.5.1.17
   Cobinamide + ATP <=> Triphosphate + Adenosyl cobinamide  (cytosol)
   Genes: ssab:SSABA_v1c00830 or efm:M7W_56

12. ATP:cob(I)yrinic acid-a,c-diamide Cobeta-adenosyltransferase, EC 2.5.1.17
   Cob(I)yrinate diamide + ATP <=> Adenosyl cobyrinate diamide + Triphosphate  (cytosol)
   Genes: ssab:SSABA_v1c00830 or efm:M7W_56

13. Atp:Cob(I)Alamin Co-Beta-Adenosyltransferase, EC 2.5.1.17
   Cbl + ATP <=> Calomide + Triphosphate  (cytosol)
   Genes: ssab:SSABA_v1c00830 or efm:M7W_56

14. adenosylcobyric acid synthase (glutamine-hydrolysing), EC 6.3.5.10
   4 H2O + 4 ATP + 4 L-Glutamine + Adenosyl cobyrinate diamide <=> Adenosylcobyric acid + 4 ADP + 4 Phosphate + 4 L-Glutamate + 4 H+  (cytosol)
   Genes: mfv:Mfer_0413

15. Glutamate--Trna Ligase, EC 6.1.1.17, 6.1.1.24
   tRNA-Glu + ATP + L-Glutamate <=> L-Glutamyl-tRNA-Glu + PPi + AMP + H+  (cytosol)
   Genes: efc:EFAU004_02657

16. rxn11665
   Mg-Protoporphyrin IX 13-monomethyl ester + H2O + A <=> 13(1)-Hydroxy-Mg-protoporphyrin IX 13-monomethyl ester + AH2  (cytosol)
   Genes: cyj:Cyan7822_3999

17. rxn11666
   13(1)-Hydroxy-Mg-protoporphyrin IX 13-monomethyl ester + A <=> 13(1)-Oxo-Mg-protoporphyrin IX 13-monomethyl ester + AH2  (cytosol)
   Genes: cyj:Cyan7822_3999

18. rxn11667
   13(1)-Oxo-Mg-protoporphyrin IX 13-monomethyl ester + A <=> Divinylprotochlorophyllide + AH2  (cytosol)
   Genes: cyj:Cyan7822_3999

19. (S)-4-Amino-5-oxopentanoate 4,5-aminomutase, EC 5.4.3.8
   L-Glutamate1-semialdehyde <=> 5-Aminolevulinate  (cytosol)
   Genes: ncn:BZZ01_15460

Subsystem: Porphyrin and chlorophyll metabolism